Pathway: beta-Lactam resistance - Brucella melitensis bv. 3 Ether
KEGG pathway bmee01501
Organism: Brucella melitensis bv. 3 Ether (Prokaryotes > Bacteria > Alphaproteobacteria > Brucella)
Genes are placed on KEGG's reference pathway by orthology. The organism may not use every step.
Class: Human Diseases > Drug resistance: antimicrobial

## Interactions and regulation (reference wiring, genes placed by orthology)
- beta-Lactam antibiotics inhibits DK62_1291 [mrcA]/DK62_500 [mrcA]/DK62_818 [mrcA], DK62_3 [ftsI] and the complex of bepE/DK62_1105 [acrB]/DK62_333 [acrB] + bepD group (bepD, bepF, DK62_1107 [acrA], DK62_332 [acrA]) + bepC.
- beta-Lactam antibiotics indirectly activates nikE group (nikE, DK62_2894 [oppA], DK62_2895 [oppA], DK62_2896 [oppB], DK62_2897 [oppC]).
- nikE group indirectly activates DK62_534 [nagZ].

## Genes
- DK62_534: hypothetical protein [K01207; EC 3.2.1.52]
- DK62_2894: bacterial extracellular solute-binding s, 5 Middle family protein [K15580]
- DK62_2895: bacterial extracellular solute-binding s, 5 Middle family protein [K15580]
- DK62_2896: binding--dependent transport system inner membrane component family protein [K15581]
- DK62_2897: binding--dependent transport system inner membrane component family protein [K15582]
- nikE (DK62_2898): nickel import ATP-binding protein NikE [K10823, K15583]
- bepD (DK62_1090): efflux pump periplasmic linker BepD [K03585]
- DK62_1107: efflux transporter, RND family, MFP subunit [K03585]
- bepF (DK62_3071): efflux pump periplasmic linker BepF [K03585]
- DK62_332: efflux transporter, RND family, MFP subunit [K03585]
- bepE (DK62_1089): efflux pump membrane transporter BepE [K18138]
- DK62_1105: acrB/AcrD/AcrF family protein [K18138]
- DK62_333: acrB/AcrD/AcrF family protein [K18138]
- bepC (DK62_475): outer membrane efflux protein BepC [K12340]
- DK62_1291: penicillin-binding , 1A family protein [K05366; EC 2.4.99.28, 3.4.16.4]
- DK62_500: penicillin-binding , 1A family protein [K05366; EC 2.4.99.28, 3.4.16.4]
- DK62_818: penicillin-binding , 1A family protein [K05366; EC 2.4.99.28, 3.4.16.4]
- DK62_3: penicillin binding transpeptidase domain protein [K03587; EC 3.4.16.4]
